SRR9220777.asm1 (Gibbons-Lab/2021_microbiome_course_data): Fatty acid activation
Organism: an organism or community that the file does not name
7 reactions and 6 genes.
The model file names no subsystems; reactions are grouped by the subsystem or pathway that their identifiers have in BiGG, VMH, KEGG or MetaCyc, so a group may be only a fragment of its pathway.

1. Fatty acid  CoA ligase  hexadecanoate, EC 6.2.1.3
   ATP + CoA + Hexadecanoate (n-C16:0) -> AMP + Palmitoyl-CoA (n-C16:0CoA) + Diphosphate  (cytosol)
   Genes: k141_13_32 or k141_15_183 or k141_15_244 or k141_15_69 or k141_2_4

2. Fatty acid  CoA ligase  hexadecenoate
   ATP + CoA + Hexadecenoate (n-C16:1) -> AMP + Hexadecenoyl-CoA (n-C16:1CoA) + Diphosphate  (cytosol)
   Genes: k141_13_32 or k141_15_183 or k141_15_244 or k141_15_69 or k141_2_4

3. Fatty acid  CoA ligase  octadecanoate, EC 6.2.1.3
   ATP + CoA + Octadecanoate (n-C18:0) -> AMP + Diphosphate + Stearoyl-CoA (n-C18:0CoA)  (cytosol)
   Genes: k141_13_32 or k141_15_183 or k141_15_244 or k141_15_69 or k141_2_4

4. Fatty acid  CoA ligase  octadecenoate
   ATP + CoA + Octadecenoate (n-C18:1) -> AMP + Octadecenoyl-CoA (n-C18:1CoA) + Diphosphate  (cytosol)
   Genes: k141_13_32 or k141_15_183 or k141_15_244 or k141_15_69 or k141_21_47 or k141_2_4

5. Fatty-acid--CoA ligase
   ATP + CoA + Vaccenic acid -> AMP + Diphosphate + Vaccenyl coenzyme A  (cytosol)
   Genes: k141_15_183 or k141_2_4

6. Linoleic acid:CoA ligase (AMP-forming), EC 6.2.1.3
   ATP + CoA + Linoleic acid (all cis C18:2) n-6 -> AMP + Linoleic coenzyme A + Diphosphate  (cytosol)
   Genes: k141_13_32 or k141_15_183 or k141_15_244 or k141_15_69 or k141_2_4

7. Fatty-acid--CoA ligase (octanoate), EC 6.2.1.3
   ATP + CoA + Octanoate (n-C8:0) -> AMP + Octanoyl-CoA (n-C8:0CoA) + Diphosphate  (cytosol)
   Genes: k141_13_32 or k141_15_183 or k141_15_244 or k141_15_69 or k141_2_4